Pathway: Sulfur cycle - Rhodococcus sp. M8-35
KEGG pathway rhmz01320
Organism: Rhodococcus sp. M8-35 (Prokaryotes > Bacteria > Actinomycetota > Rhodococcus)
The steps and any description are KEGG's general ones. This genome's genes are matched to them by orthology.
Only part of this genome's gene assignments is listed here.
Class: Pathway map

[Reactions]
- Sulfate => Adenylyl sulfate. ATP + Sulfate <=> Diphosphate + Adenylyl sulfate (R00529, EC 2.7.7.4). Catalysed by sulfate adenylyltransferase subunit 2: cysD (QWU03_06500), cysD (QWU03_28655).
